mCADRE_iMiceBrain (BaloniLab/iMiceBrain): Transport, extracellular (part 4 of 8)
Organism: Mus musculus
1207 reactions and 184 genes.

468. Hyocholic acid transport via bicarbonate countertransport (HYOCHOLt)
   Bicarbonate [cytoplasm] + Hyocholic acid; gamma-Muricholate [extracellular] <-> Bicarbonate [extracellular] + Hyocholic acid; gamma-Muricholate [cytoplasm]
   Genes: Slco1b2 or Slco2b1 or Slc51b or Slc51a

469. Isochenodeoxycholic acid transport via bicarbonate countertransport (ICDCHOLt)
   Bicarbonate [cytoplasm] + Isochenodeoxycholic acid; 3beta,7alpha-Dihydroxy-5beta-cholanic acid [extracellular] <-> Bicarbonate [extracellular] + Isochenodeoxycholic acid; 3beta,7alpha-Dihydroxy-5beta-cholanic acid [cytoplasm]
   Genes: Slco1b2 or Slco2b1 or Slc51b or Slc51a

470. Isocholic acid transport via bicarbonate countertransport (ISOCHOLt)
   Bicarbonate [cytoplasm] + Isochenodeoxycholic acid; 3beta,7alpha,12alpha-Trihydroxy-5beta-cholanic acid [extracellular] <-> Bicarbonate [extracellular] + Isochenodeoxycholic acid; 3beta,7alpha,12alpha-Trihydroxy-5beta-cholanic acid [cytoplasm]
   Genes: Slco1b2 or Slco2b1 or Slc51b or Slc51a

471. Lithocholic acid 3-sulfate transport via bicarbonate countertransport (LCA3St)
   Bicarbonate [cytoplasm] + Lithocholic acid 3-sulfate [extracellular] <-> Bicarbonate [extracellular] + Lithocholic acid 3-sulfate [cytoplasm]
   Genes: Slco1b2 or Slco2b1

472. Taurocholic acid 3-sulfate transport via bicarbonate countertransport (TCA3St)
   Bicarbonate [cytoplasm] + Taurocholic acid 3-sulfate [extracellular] <-> Bicarbonate [extracellular] + Taurocholic acid 3-sulfate [cytoplasm]
   Genes: Slco1b2 or Slco2b1

473. Taurochenodeoxycholic acid 3-sulfate transport via bicarbonate countertransport (TCDCA3St)
   Bicarbonate [cytoplasm] + Taurochenodeoxycholic acid 3-sulfate [extracellular] <-> Bicarbonate [extracellular] + Taurochenodeoxycholic acid 3-sulfate [cytoplasm]
   Genes: Slco1b2 or Slco2b1

474. Taurodeoxycholic acid 3-sulfate transport via bicarbonate countertransport (TDCA3St)
   Bicarbonate [cytoplasm] + Taurodeoxycholic acid 3-sulfate [extracellular] <-> Bicarbonate [extracellular] + Taurodeoxycholic acid 3-sulfate [cytoplasm]
   Genes: Slco1b2 or Slco2b1

475. Taurohyocholic acid transport via bicarbonate countertransport (THYOCHOLt)
   Bicarbonate [cytoplasm] + Taurohyocholic acid; N-(3alpha,6alpha,7alpha-Trihydroxy-5beta-cholan-24-oyl)taurine [extracellular] <-> Bicarbonate [extracellular] + Taurohyocholic acid; N-(3alpha,6alpha,7alpha-Trihydroxy-5beta-cholan-24-oyl)taurine [cytoplasm]
   Genes: Slco1b2 or Slco2b1 or Slc51b or Slc51a

476. Tauroursodeoxycholic acid 3-sulfate transport via bicarbonate countertransport (TUDCA3St)
   Bicarbonate [cytoplasm] + Tauroursodeoxycholic acid 3-sulfate [extracellular] <-> Bicarbonate [extracellular] + Tauroursodeoxycholic acid 3-sulfate [cytoplasm]
   Genes: Slco1b2 or Slco2b1

477. Ursocholic acid transport via bicarbonate countertransport (UCHOLt)
   Bicarbonate [cytoplasm] + Ursocholic acid; 3alpha,7beta,12alpha-Trihydroxy-5beta-cholan-24-oic acid; 3alpha,7beta,12alpha-Trihydroxy-5beta-cholanic acid; 7beta-Hydroxyisocholic acid; 7-Epicholic acid [extracellular] <-> Bicarbonate [extracellular] + Ursocholic acid; 3alpha,7beta,12alpha-Trihydroxy-5beta-cholan-24-oic acid; 3alpha,7beta,12alpha-Trihydroxy-5beta-cholanic acid; 7beta-Hydroxyisocholic acid; 7-Epicholic acid [cytoplasm]
   Genes: Slco1b2 or Slco2b1 or Slc51b or Slc51a

478. Ursodeoxycholic acid 3-sulfate transport via bicarbonate countertransport (UDCA3St)
   Bicarbonate [cytoplasm] + Ursodeoxycholic acid 3-sulfate [extracellular] <-> Bicarbonate [extracellular] + Ursodeoxycholic acid 3-sulfate [cytoplasm]
   Genes: Slco1b2 or Slco2b1

479. Ursodeoxycholic acid transport via bicarbonate countertransport (UDCHOLt)
   Bicarbonate [cytoplasm] + Ursodeoxycholate [extracellular] <-> Bicarbonate [extracellular] + Ursodeoxycholate [cytoplasm]
   Genes: Slco1b2 or Slco2b1 or Slc51b or Slc51a

480. Ursodeoxycholic acid 3-sulfate ABC bile acid transporter (UDCA3Sabc)
   H2O [cytoplasm] + ATP [cytoplasm] + Ursodeoxycholic acid 3-sulfate [cytoplasm] -> ADP [cytoplasm] + H+ [cytoplasm] + Orthophosphate [cytoplasm] + Ursodeoxycholic acid 3-sulfate [extracellular]
   Genes: Abcc3 or Abcc4 or Abcc2 or Abcg2

481. Tauroursodeoxycholic acid 3-sulfate ABC bile acid transporter (TUDCA3Sabc)
   H2O [cytoplasm] + ATP [cytoplasm] + Tauroursodeoxycholic acid 3-sulfate [cytoplasm] -> ADP [cytoplasm] + H+ [cytoplasm] + Orthophosphate [cytoplasm] + Tauroursodeoxycholic acid 3-sulfate [extracellular]
   Genes: Abcc3 or Abcc4 or Abcc2 or Abcg2

482. Taurodeoxycholic acid 3-sulfate ABC bile acid transporter (TDCA3Sabc)
   H2O [cytoplasm] + ATP [cytoplasm] + Taurodeoxycholic acid 3-sulfate [cytoplasm] -> ADP [cytoplasm] + H+ [cytoplasm] + Orthophosphate [cytoplasm] + Taurodeoxycholic acid 3-sulfate [extracellular]
   Genes: Abcc3 or Abcc4 or Abcc2 or Abcg2

483. Taurochenodeoxycholic acid 3-sulfate ABC bile acid transporter (TCDCA3Sabc)
   H2O [cytoplasm] + ATP [cytoplasm] + Taurochenodeoxycholic acid 3-sulfate [cytoplasm] -> ADP [cytoplasm] + H+ [cytoplasm] + Orthophosphate [cytoplasm] + Taurochenodeoxycholic acid 3-sulfate [extracellular]
   Genes: Abcc3 or Abcc4 or Abcc2 or Abcg2

484. Taurocholic acid 3-sulfate ABC bile acid transporter (TCA3Sabc)
   H2O [cytoplasm] + ATP [cytoplasm] + Taurocholic acid 3-sulfate [cytoplasm] -> ADP [cytoplasm] + H+ [cytoplasm] + Orthophosphate [cytoplasm] + Taurocholic acid 3-sulfate [extracellular]
   Genes: Abcc3 or Abcc4 or Abcc2 or Abcg2

485. Lithocholic acid 3-sulfate ABC bile acid transporter (LCA3Sabc)
   H2O [cytoplasm] + ATP [cytoplasm] + Lithocholic acid 3-sulfate [cytoplasm] -> ADP [cytoplasm] + H+ [cytoplasm] + Orthophosphate [cytoplasm] + Lithocholic acid 3-sulfate [extracellular]
   Genes: Abcc3 or Abcc4 or Abcc2 or Abcg2

486. Resistance-Nodulation-Cell Division (RND) TCDB:2.A.60.1.5 (r2224)
   Bicarbonate [cytoplasm] + Estrone 3-Sulfate [extracellular] + Glutathionyl-Leuc4 [cytoplasm] -> Bicarbonate [extracellular] + Estrone 3-Sulfate [cytoplasm] + Glutathionyl-Leuc4 [extracellular]
   Genes: Slco2b1

487. Resistance-Nodulation-Cell Division (RND) TCDB:2.A.60.1.5 (r2225)
   Bicarbonate [cytoplasm] + Estrone 3-Sulfate [extracellular] + 1-(S-Glutathionyl)-2,4-Dinitrobenzene [cytoplasm] -> Bicarbonate [extracellular] + Estrone 3-Sulfate [cytoplasm] + 1-(S-Glutathionyl)-2,4-Dinitrobenzene [extracellular]
   Genes: Slco2b1

488. Resistance-Nodulation-Cell Division (RND) TCDB:2.A.60.1.5 (r2226)
   Bicarbonate [cytoplasm] + Estrone 3-Sulfate [extracellular] + S-Glutathionyl-Ethacrynic-Acid [cytoplasm] -> Bicarbonate [extracellular] + Estrone 3-Sulfate [cytoplasm] + S-Glutathionyl-Ethacrynic-Acid [extracellular]
   Genes: Slco2b1

489. Resistance-Nodulation-Cell Division (RND) TCDB:2.A.60.1.5 (r2227)
   Bicarbonate [cytoplasm] + 3Beta-Hydroxyandrost-5-En-17-One 3-Sulfate [extracellular] + Glutathionyl-Leuc4 [cytoplasm] -> Bicarbonate [extracellular] + 3Beta-Hydroxyandrost-5-En-17-One 3-Sulfate [cytoplasm] + Glutathionyl-Leuc4 [extracellular]
   Genes: Slco2b1

490. Resistance-Nodulation-Cell Division (RND) TCDB:2.A.60.1.5 (r2228)
   Bicarbonate [cytoplasm] + 3Beta-Hydroxyandrost-5-En-17-One 3-Sulfate [extracellular] + 1-(S-Glutathionyl)-2,4-Dinitrobenzene [cytoplasm] -> Bicarbonate [extracellular] + 3Beta-Hydroxyandrost-5-En-17-One 3-Sulfate [cytoplasm] + 1-(S-Glutathionyl)-2,4-Dinitrobenzene [extracellular]
   Genes: Slco2b1

491. Resistance-Nodulation-Cell Division (RND) TCDB:2.A.60.1.5 (r2229)
   Bicarbonate [cytoplasm] + 3Beta-Hydroxyandrost-5-En-17-One 3-Sulfate [extracellular] + S-Glutathionyl-Ethacrynic-Acid [cytoplasm] -> Bicarbonate [extracellular] + 3Beta-Hydroxyandrost-5-En-17-One 3-Sulfate [cytoplasm] + S-Glutathionyl-Ethacrynic-Acid [extracellular]
   Genes: Slco2b1

492. Resistance-Nodulation-Cell Division (RND) TCDB:2.A.60.1.5 (r2230)
   Bicarbonate [cytoplasm] + Bis(Beta-Glucosyluronate)Bilirubin [extracellular] + Glutathionyl-Leuc4 [cytoplasm] -> Bicarbonate [extracellular] + Bis(Beta-Glucosyluronate)Bilirubin [cytoplasm] + Glutathionyl-Leuc4 [extracellular]
   Genes: Slco2b1

493. Resistance-Nodulation-Cell Division (RND) TCDB:2.A.60.1.5 (r2231)
   Bicarbonate [cytoplasm] + Bis(Beta-Glucosyluronate)Bilirubin [extracellular] + 1-(S-Glutathionyl)-2,4-Dinitrobenzene [cytoplasm] -> Bicarbonate [extracellular] + Bis(Beta-Glucosyluronate)Bilirubin [cytoplasm] + 1-(S-Glutathionyl)-2,4-Dinitrobenzene [extracellular]
   Genes: Slco2b1

494. Resistance-Nodulation-Cell Division (RND) TCDB:2.A.60.1.5 (r2232)
   Bicarbonate [cytoplasm] + Bis(Beta-Glucosyluronate)Bilirubin [extracellular] + S-Glutathionyl-Ethacrynic-Acid [cytoplasm] -> Bicarbonate [extracellular] + Bis(Beta-Glucosyluronate)Bilirubin [cytoplasm] + S-Glutathionyl-Ethacrynic-Acid [extracellular]
   Genes: Slco2b1

495. Resistance-Nodulation-Cell Division (RND) TCDB:2.A.60.1.5 (r2233)
   Bicarbonate [cytoplasm] + Leukotriene D4 [extracellular] + Glutathionyl-Leuc4 [cytoplasm] -> Bicarbonate [extracellular] + Leukotriene D4 [cytoplasm] + Glutathionyl-Leuc4 [extracellular]
   Genes: Slco2b1

496. Resistance-Nodulation-Cell Division (RND) TCDB:2.A.60.1.5 (r2234)
   Bicarbonate [cytoplasm] + Leukotriene D4 [extracellular] + 1-(S-Glutathionyl)-2,4-Dinitrobenzene [cytoplasm] -> Bicarbonate [extracellular] + Leukotriene D4 [cytoplasm] + 1-(S-Glutathionyl)-2,4-Dinitrobenzene [extracellular]
   Genes: Slco2b1

497. Resistance-Nodulation-Cell Division (RND) TCDB:2.A.60.1.5 (r2235)
   Bicarbonate [cytoplasm] + Leukotriene D4 [extracellular] + S-Glutathionyl-Ethacrynic-Acid [cytoplasm] -> Bicarbonate [extracellular] + Leukotriene D4 [cytoplasm] + S-Glutathionyl-Ethacrynic-Acid [extracellular]
   Genes: Slco2b1

498. Resistance-Nodulation-Cell Division (RND) TCDB:2.A.60.1.5 (r2236)
   Bicarbonate [cytoplasm] + Glutathionyl-Leuc4 [cytoplasm] + W-Hydroxyl Arachidonic Acid [extracellular] -> Bicarbonate [extracellular] + Glutathionyl-Leuc4 [extracellular] + W-Hydroxyl Arachidonic Acid [cytoplasm]
   Genes: Slco2b1

499. Resistance-Nodulation-Cell Division (RND) TCDB:2.A.60.1.5 (r2237)
   Bicarbonate [cytoplasm] + 1-(S-Glutathionyl)-2,4-Dinitrobenzene [cytoplasm] + W-Hydroxyl Arachidonic Acid [extracellular] -> Bicarbonate [extracellular] + 1-(S-Glutathionyl)-2,4-Dinitrobenzene [extracellular] + W-Hydroxyl Arachidonic Acid [cytoplasm]
   Genes: Slco2b1

500. Resistance-Nodulation-Cell Division (RND) TCDB:2.A.60.1.5 (r2238)
   Bicarbonate [cytoplasm] + S-Glutathionyl-Ethacrynic-Acid [cytoplasm] + W-Hydroxyl Arachidonic Acid [extracellular] -> Bicarbonate [extracellular] + S-Glutathionyl-Ethacrynic-Acid [extracellular] + W-Hydroxyl Arachidonic Acid [cytoplasm]
   Genes: Slco2b1

501. Resistance-Nodulation-Cell Division (RND) TCDB:2.A.60.1.5 (r2239)
   Bicarbonate [cytoplasm] + Glutathionyl-Leuc4 [cytoplasm] + 9S,11,15S-Trihydroxy-Thromboxa-5Z,13E-Dien-1-Oic Acid [extracellular] -> Bicarbonate [extracellular] + Glutathionyl-Leuc4 [extracellular] + 9S,11,15S-Trihydroxy-Thromboxa-5Z,13E-Dien-1-Oic Acid [cytoplasm]
   Genes: Slco2b1

502. Resistance-Nodulation-Cell Division (RND) TCDB:2.A.60.1.5 (r2240)
   Bicarbonate [cytoplasm] + 1-(S-Glutathionyl)-2,4-Dinitrobenzene [cytoplasm] + 9S,11,15S-Trihydroxy-Thromboxa-5Z,13E-Dien-1-Oic Acid [extracellular] -> Bicarbonate [extracellular] + 1-(S-Glutathionyl)-2,4-Dinitrobenzene [extracellular] + 9S,11,15S-Trihydroxy-Thromboxa-5Z,13E-Dien-1-Oic Acid [cytoplasm]
   Genes: Slco2b1

503. Resistance-Nodulation-Cell Division (RND) TCDB:2.A.60.1.5 (r2241)
   Bicarbonate [cytoplasm] + S-Glutathionyl-Ethacrynic-Acid [cytoplasm] + 9S,11,15S-Trihydroxy-Thromboxa-5Z,13E-Dien-1-Oic Acid [extracellular] -> Bicarbonate [extracellular] + S-Glutathionyl-Ethacrynic-Acid [extracellular] + 9S,11,15S-Trihydroxy-Thromboxa-5Z,13E-Dien-1-Oic Acid [cytoplasm]
   Genes: Slco2b1

504. Resistance-Nodulation-Cell Division (RND) TCDB:2.A.60.1.5 (r2242)
   Bicarbonate [cytoplasm] + Leukotriene A4 [extracellular] + Glutathionyl-Leuc4 [cytoplasm] -> Bicarbonate [extracellular] + Leukotriene A4 [cytoplasm] + Glutathionyl-Leuc4 [extracellular]
   Genes: Slco2b1

505. Resistance-Nodulation-Cell Division (RND) TCDB:2.A.60.1.5 (r2243)
   Bicarbonate [cytoplasm] + Leukotriene A4 [extracellular] + 1-(S-Glutathionyl)-2,4-Dinitrobenzene [cytoplasm] -> Bicarbonate [extracellular] + Leukotriene A4 [cytoplasm] + 1-(S-Glutathionyl)-2,4-Dinitrobenzene [extracellular]
   Genes: Slco2b1

506. Resistance-Nodulation-Cell Division (RND) TCDB:2.A.60.1.5 (r2244)
   Bicarbonate [cytoplasm] + Leukotriene A4 [extracellular] + S-Glutathionyl-Ethacrynic-Acid [cytoplasm] -> Bicarbonate [extracellular] + Leukotriene A4 [cytoplasm] + S-Glutathionyl-Ethacrynic-Acid [extracellular]
   Genes: Slco2b1

507. Resistance-Nodulation-Cell Division (RND) TCDB:2.A.60.1.5 (r2245)
   Bicarbonate [cytoplasm] + Leukotriene B4 [extracellular] + Glutathionyl-Leuc4 [cytoplasm] -> Bicarbonate [extracellular] + Leukotriene B4 [cytoplasm] + Glutathionyl-Leuc4 [extracellular]
   Genes: Slco2b1

508. Resistance-Nodulation-Cell Division (RND) TCDB:2.A.60.1.5 (r2246)
   Bicarbonate [cytoplasm] + Leukotriene B4 [extracellular] + 1-(S-Glutathionyl)-2,4-Dinitrobenzene [cytoplasm] -> Bicarbonate [extracellular] + Leukotriene B4 [cytoplasm] + 1-(S-Glutathionyl)-2,4-Dinitrobenzene [extracellular]
   Genes: Slco2b1

509. Resistance-Nodulation-Cell Division (RND) TCDB:2.A.60.1.5 (r2247)
   Bicarbonate [cytoplasm] + Leukotriene B4 [extracellular] + S-Glutathionyl-Ethacrynic-Acid [cytoplasm] -> Bicarbonate [extracellular] + Leukotriene B4 [cytoplasm] + S-Glutathionyl-Ethacrynic-Acid [extracellular]
   Genes: Slco2b1

510. Resistance-Nodulation-Cell Division (RND) TCDB:2.A.60.1.5 (r2248)
   Bicarbonate [cytoplasm] + Leukotriene E4 [extracellular] + Glutathionyl-Leuc4 [cytoplasm] -> Bicarbonate [extracellular] + Leukotriene E4 [cytoplasm] + Glutathionyl-Leuc4 [extracellular]
   Genes: Slco2b1

511. Resistance-Nodulation-Cell Division (RND) TCDB:2.A.60.1.5 (r2249)
   Bicarbonate [cytoplasm] + Leukotriene E4 [extracellular] + 1-(S-Glutathionyl)-2,4-Dinitrobenzene [cytoplasm] -> Bicarbonate [extracellular] + Leukotriene E4 [cytoplasm] + 1-(S-Glutathionyl)-2,4-Dinitrobenzene [extracellular]
   Genes: Slco2b1

512. Resistance-Nodulation-Cell Division (RND) TCDB:2.A.60.1.5 (r2250)
   Bicarbonate [cytoplasm] + Leukotriene E4 [extracellular] + S-Glutathionyl-Ethacrynic-Acid [cytoplasm] -> Bicarbonate [extracellular] + Leukotriene E4 [cytoplasm] + S-Glutathionyl-Ethacrynic-Acid [extracellular]
   Genes: Slco2b1

513. Resistance-Nodulation-Cell Division (RND) TCDB:2.A.60.1.5 (r2251)
   Bicarbonate [cytoplasm] + Leukotriene F4 [extracellular] + Glutathionyl-Leuc4 [cytoplasm] -> Bicarbonate [extracellular] + Leukotriene F4 [cytoplasm] + Glutathionyl-Leuc4 [extracellular]
   Genes: Slco2b1

514. Resistance-Nodulation-Cell Division (RND) TCDB:2.A.60.1.5 (r2252)
   Bicarbonate [cytoplasm] + Leukotriene F4 [extracellular] + 1-(S-Glutathionyl)-2,4-Dinitrobenzene [cytoplasm] -> Bicarbonate [extracellular] + Leukotriene F4 [cytoplasm] + 1-(S-Glutathionyl)-2,4-Dinitrobenzene [extracellular]
   Genes: Slco2b1

515. Resistance-Nodulation-Cell Division (RND) TCDB:2.A.60.1.5 (r2253)
   Bicarbonate [cytoplasm] + Leukotriene F4 [extracellular] + S-Glutathionyl-Ethacrynic-Acid [cytoplasm] -> Bicarbonate [extracellular] + Leukotriene F4 [cytoplasm] + S-Glutathionyl-Ethacrynic-Acid [extracellular]
   Genes: Slco2b1

516. Resistance-Nodulation-Cell Division (RND) TCDB:2.A.60.1.5 (r2254)
   Bicarbonate [cytoplasm] + Mono(Glucosyluronic Acid)Bilirubin [extracellular] + Glutathionyl-Leuc4 [cytoplasm] -> Bicarbonate [extracellular] + Mono(Glucosyluronic Acid)Bilirubin [cytoplasm] + Glutathionyl-Leuc4 [extracellular]
   Genes: Slco2b1

517. Resistance-Nodulation-Cell Division (RND) TCDB:2.A.60.1.5 (r2255)
   Bicarbonate [cytoplasm] + Mono(Glucosyluronic Acid)Bilirubin [extracellular] + 1-(S-Glutathionyl)-2,4-Dinitrobenzene [cytoplasm] -> Bicarbonate [extracellular] + Mono(Glucosyluronic Acid)Bilirubin [cytoplasm] + 1-(S-Glutathionyl)-2,4-Dinitrobenzene [extracellular]
   Genes: Slco2b1

518. Resistance-Nodulation-Cell Division (RND) TCDB:2.A.60.1.5 (r2256)
   Bicarbonate [cytoplasm] + Mono(Glucosyluronic Acid)Bilirubin [extracellular] + S-Glutathionyl-Ethacrynic-Acid [cytoplasm] -> Bicarbonate [extracellular] + Mono(Glucosyluronic Acid)Bilirubin [cytoplasm] + S-Glutathionyl-Ethacrynic-Acid [extracellular]
   Genes: Slco2b1

519. Resistance-Nodulation-Cell Division (RND) TCDB:2.A.60.1.5 (r2257)
   Bicarbonate [cytoplasm] + Glutathionyl-Leuc4 [cytoplasm] + Prostaglandin-A1 [extracellular] -> Bicarbonate [extracellular] + Glutathionyl-Leuc4 [extracellular] + Prostaglandin-A1 [cytoplasm]
   Genes: Slco2b1

520. Resistance-Nodulation-Cell Division (RND) TCDB:2.A.60.1.5 (r2258)
   Bicarbonate [cytoplasm] + 1-(S-Glutathionyl)-2,4-Dinitrobenzene [cytoplasm] + Prostaglandin-A1 [extracellular] -> Bicarbonate [extracellular] + 1-(S-Glutathionyl)-2,4-Dinitrobenzene [extracellular] + Prostaglandin-A1 [cytoplasm]
   Genes: Slco2b1

521. Resistance-Nodulation-Cell Division (RND) TCDB:2.A.60.1.5 (r2259)
   Bicarbonate [cytoplasm] + S-Glutathionyl-Ethacrynic-Acid [cytoplasm] + Prostaglandin-A1 [extracellular] -> Bicarbonate [extracellular] + S-Glutathionyl-Ethacrynic-Acid [extracellular] + Prostaglandin-A1 [cytoplasm]
   Genes: Slco2b1

522. Resistance-Nodulation-Cell Division (RND) TCDB:2.A.60.1.5 (r2260)
   Bicarbonate [cytoplasm] + Glutathionyl-Leuc4 [cytoplasm] + Prostaglandin-A2 [extracellular] -> Bicarbonate [extracellular] + Glutathionyl-Leuc4 [extracellular] + Prostaglandin-A2 [cytoplasm]
   Genes: Slco2b1

523. Resistance-Nodulation-Cell Division (RND) TCDB:2.A.60.1.5 (r2261)
   Bicarbonate [cytoplasm] + 1-(S-Glutathionyl)-2,4-Dinitrobenzene [cytoplasm] + Prostaglandin-A2 [extracellular] -> Bicarbonate [extracellular] + 1-(S-Glutathionyl)-2,4-Dinitrobenzene [extracellular] + Prostaglandin-A2 [cytoplasm]
   Genes: Slco2b1

524. Resistance-Nodulation-Cell Division (RND) TCDB:2.A.60.1.5 (r2262)
   Bicarbonate [cytoplasm] + S-Glutathionyl-Ethacrynic-Acid [cytoplasm] + Prostaglandin-A2 [extracellular] -> Bicarbonate [extracellular] + S-Glutathionyl-Ethacrynic-Acid [extracellular] + Prostaglandin-A2 [cytoplasm]
   Genes: Slco2b1

525. Resistance-Nodulation-Cell Division (RND) TCDB:2.A.60.1.5 (r2263)
   Bicarbonate [cytoplasm] + Glutathionyl-Leuc4 [cytoplasm] + Prostaglandin-B1 [extracellular] -> Bicarbonate [extracellular] + Glutathionyl-Leuc4 [extracellular] + Prostaglandin-B1 [cytoplasm]
   Genes: Slco2b1

526. Resistance-Nodulation-Cell Division (RND) TCDB:2.A.60.1.5 (r2264)
   Bicarbonate [cytoplasm] + 1-(S-Glutathionyl)-2,4-Dinitrobenzene [cytoplasm] + Prostaglandin-B1 [extracellular] -> Bicarbonate [extracellular] + 1-(S-Glutathionyl)-2,4-Dinitrobenzene [extracellular] + Prostaglandin-B1 [cytoplasm]
   Genes: Slco2b1

527. Resistance-Nodulation-Cell Division (RND) TCDB:2.A.60.1.5 (r2265)
   Bicarbonate [cytoplasm] + S-Glutathionyl-Ethacrynic-Acid [cytoplasm] + Prostaglandin-B1 [extracellular] -> Bicarbonate [extracellular] + S-Glutathionyl-Ethacrynic-Acid [extracellular] + Prostaglandin-B1 [cytoplasm]
   Genes: Slco2b1

528. Resistance-Nodulation-Cell Division (RND) TCDB:2.A.60.1.5 (r2266)
   Bicarbonate [cytoplasm] + Glutathionyl-Leuc4 [cytoplasm] + Prostaglandin-B2 [extracellular] -> Bicarbonate [extracellular] + Glutathionyl-Leuc4 [extracellular] + Prostaglandin-B2 [cytoplasm]
   Genes: Slco2b1

529. Resistance-Nodulation-Cell Division (RND) TCDB:2.A.60.1.5 (r2267)
   Bicarbonate [cytoplasm] + 1-(S-Glutathionyl)-2,4-Dinitrobenzene [cytoplasm] + Prostaglandin-B2 [extracellular] -> Bicarbonate [extracellular] + 1-(S-Glutathionyl)-2,4-Dinitrobenzene [extracellular] + Prostaglandin-B2 [cytoplasm]
   Genes: Slco2b1

530. Resistance-Nodulation-Cell Division (RND) TCDB:2.A.60.1.5 (r2268)
   Bicarbonate [cytoplasm] + S-Glutathionyl-Ethacrynic-Acid [cytoplasm] + Prostaglandin-B2 [extracellular] -> Bicarbonate [extracellular] + S-Glutathionyl-Ethacrynic-Acid [extracellular] + Prostaglandin-B2 [cytoplasm]
   Genes: Slco2b1

531. Resistance-Nodulation-Cell Division (RND) TCDB:2.A.60.1.5 (r2269)
   Bicarbonate [cytoplasm] + Glutathionyl-Leuc4 [cytoplasm] + Prostaglandin-C1 [extracellular] -> Bicarbonate [extracellular] + Glutathionyl-Leuc4 [extracellular] + Prostaglandin-C1 [cytoplasm]
   Genes: Slco2b1

532. Resistance-Nodulation-Cell Division (RND) TCDB:2.A.60.1.5 (r2270)
   Bicarbonate [cytoplasm] + 1-(S-Glutathionyl)-2,4-Dinitrobenzene [cytoplasm] + Prostaglandin-C1 [extracellular] -> Bicarbonate [extracellular] + 1-(S-Glutathionyl)-2,4-Dinitrobenzene [extracellular] + Prostaglandin-C1 [cytoplasm]
   Genes: Slco2b1

533. Resistance-Nodulation-Cell Division (RND) TCDB:2.A.60.1.5 (r2271)
   Bicarbonate [cytoplasm] + S-Glutathionyl-Ethacrynic-Acid [cytoplasm] + Prostaglandin-C1 [extracellular] -> Bicarbonate [extracellular] + S-Glutathionyl-Ethacrynic-Acid [extracellular] + Prostaglandin-C1 [cytoplasm]
   Genes: Slco2b1

534. Resistance-Nodulation-Cell Division (RND) TCDB:2.A.60.1.5 (r2272)
   Bicarbonate [cytoplasm] + Glutathionyl-Leuc4 [cytoplasm] + Prostaglandin-C2 [extracellular] -> Bicarbonate [extracellular] + Glutathionyl-Leuc4 [extracellular] + Prostaglandin-C2 [cytoplasm]
   Genes: Slco2b1

535. Resistance-Nodulation-Cell Division (RND) TCDB:2.A.60.1.5 (r2274)
   Bicarbonate [cytoplasm] + S-Glutathionyl-Ethacrynic-Acid [cytoplasm] + Prostaglandin-C2 [extracellular] -> Bicarbonate [extracellular] + S-Glutathionyl-Ethacrynic-Acid [extracellular] + Prostaglandin-C2 [cytoplasm]
   Genes: Slco2b1

536. Resistance-Nodulation-Cell Division (RND) TCDB:2.A.60.1.5 (r2277)
   Bicarbonate [cytoplasm] + S-Glutathionyl-Ethacrynic-Acid [cytoplasm] + Prostaglandin-D1 [extracellular] -> Bicarbonate [extracellular] + S-Glutathionyl-Ethacrynic-Acid [extracellular] + Prostaglandin-D1 [cytoplasm]
   Genes: Slco2b1

537. Resistance-Nodulation-Cell Division (RND) TCDB:2.A.60.1.5 (r2280)
   Bicarbonate [cytoplasm] + Prostaglandin D2 [extracellular] + S-Glutathionyl-Ethacrynic-Acid [cytoplasm] -> Bicarbonate [extracellular] + Prostaglandin D2 [cytoplasm] + S-Glutathionyl-Ethacrynic-Acid [extracellular]
   Genes: Slco2b1

538. Resistance-Nodulation-Cell Division (RND) TCDB:2.A.60.1.5 (r2283)
   Bicarbonate [cytoplasm] + S-Glutathionyl-Ethacrynic-Acid [cytoplasm] + Prostaglandin-D3 [extracellular] -> Bicarbonate [extracellular] + S-Glutathionyl-Ethacrynic-Acid [extracellular] + Prostaglandin-D3 [cytoplasm]
   Genes: Slco2b1

539. Resistance-Nodulation-Cell Division (RND) TCDB:2.A.60.1.5 (r2286)
   Bicarbonate [cytoplasm] + Prostaglandin E1 [extracellular] + S-Glutathionyl-Ethacrynic-Acid [cytoplasm] -> Bicarbonate [extracellular] + Prostaglandin E1 [cytoplasm] + S-Glutathionyl-Ethacrynic-Acid [extracellular]
   Genes: Slco2b1

540. Prostaglandine E1 transport (ATP-dependent) (PROSTGE1t3)
   H2O [cytoplasm] + ATP [cytoplasm] + Prostaglandin E1 [cytoplasm] -> ADP [cytoplasm] + H+ [cytoplasm] + Orthophosphate [cytoplasm] + Prostaglandin E1 [extracellular]
   Genes: Abcc4

541. Resistance-Nodulation-Cell Division (RND) TCDB:2.A.60.1.5 (r2284)
   Bicarbonate [cytoplasm] + Prostaglandin E1 [extracellular] + Glutathionyl-Leuc4 [cytoplasm] -> Bicarbonate [extracellular] + Prostaglandin E1 [cytoplasm] + Glutathionyl-Leuc4 [extracellular]
   Genes: Slco2b1

542. Resistance-Nodulation-Cell Division (RND) TCDB:2.A.60.1.5 (r2285)
   Bicarbonate [cytoplasm] + Prostaglandin E1 [extracellular] + 1-(S-Glutathionyl)-2,4-Dinitrobenzene [cytoplasm] -> Bicarbonate [extracellular] + Prostaglandin E1 [cytoplasm] + 1-(S-Glutathionyl)-2,4-Dinitrobenzene [extracellular]
   Genes: Slco2b1

543. Resistance-Nodulation-Cell Division (RND) TCDB:2.A.60.1.5 (r2289)
   Bicarbonate [cytoplasm] + S-Glutathionyl-Ethacrynic-Acid [cytoplasm] + Prostaglandin-E3 [extracellular] -> Bicarbonate [extracellular] + S-Glutathionyl-Ethacrynic-Acid [extracellular] + Prostaglandin-E3 [cytoplasm]
   Genes: Slco2b1

544. Resistance-Nodulation-Cell Division (RND) TCDB:2.A.60.1.5 (r2292)
   Bicarbonate [cytoplasm] + S-Glutathionyl-Ethacrynic-Acid [cytoplasm] + Prostaglandin-F1Alpha [extracellular] -> Bicarbonate [extracellular] + S-Glutathionyl-Ethacrynic-Acid [extracellular] + Prostaglandin-F1Alpha [cytoplasm]
   Genes: Slco2b1

545. Resistance-Nodulation-Cell Division (RND) TCDB:2.A.60.1.5 (r2295)
   Bicarbonate [cytoplasm] + Prostaglandin F2Alpha [extracellular] + S-Glutathionyl-Ethacrynic-Acid [cytoplasm] -> Bicarbonate [extracellular] + Prostaglandin F2Alpha [cytoplasm] + S-Glutathionyl-Ethacrynic-Acid [extracellular]
   Genes: Slco2b1

546. Resistance-Nodulation-Cell Division (RND) TCDB:2.A.60.1.5 (r2298)
   Bicarbonate [cytoplasm] + S-Glutathionyl-Ethacrynic-Acid [cytoplasm] + Prostaglandin-F2Beta [extracellular] -> Bicarbonate [extracellular] + S-Glutathionyl-Ethacrynic-Acid [extracellular] + Prostaglandin-F2Beta [cytoplasm]
   Genes: Slco2b1

547. Resistance-Nodulation-Cell Division (RND) TCDB:2.A.60.1.5 (r2301)
   Bicarbonate [cytoplasm] + S-Glutathionyl-Ethacrynic-Acid [cytoplasm] + Prostaglandin-G2 [extracellular] -> Bicarbonate [extracellular] + S-Glutathionyl-Ethacrynic-Acid [extracellular] + Prostaglandin-G2 [cytoplasm]
   Genes: Slco2b1

548. Resistance-Nodulation-Cell Division (RND) TCDB:2.A.60.1.5 (r2304)
   Bicarbonate [cytoplasm] + Prostaglandin H2 [extracellular] + S-Glutathionyl-Ethacrynic-Acid [cytoplasm] -> Bicarbonate [extracellular] + Prostaglandin H2 [cytoplasm] + S-Glutathionyl-Ethacrynic-Acid [extracellular]
   Genes: Slco2b1

549. Resistance-Nodulation-Cell Division (RND) TCDB:2.A.60.1.5 (r2307)
   Bicarbonate [cytoplasm] + Prostaglandin I2 [extracellular] + S-Glutathionyl-Ethacrynic-Acid [cytoplasm] -> Bicarbonate [extracellular] + Prostaglandin I2 [cytoplasm] + S-Glutathionyl-Ethacrynic-Acid [extracellular]
   Genes: Slco2b1

550. Resistance-Nodulation-Cell Division (RND) TCDB:2.A.60.1.5 (r2273)
   Bicarbonate [cytoplasm] + 1-(S-Glutathionyl)-2,4-Dinitrobenzene [cytoplasm] + Prostaglandin-C2 [extracellular] -> Bicarbonate [extracellular] + 1-(S-Glutathionyl)-2,4-Dinitrobenzene [extracellular] + Prostaglandin-C2 [cytoplasm]
   Genes: Slco2b1

551. Resistance-Nodulation-Cell Division (RND) TCDB:2.A.60.1.5 (r2276)
   Bicarbonate [cytoplasm] + 1-(S-Glutathionyl)-2,4-Dinitrobenzene [cytoplasm] + Prostaglandin-D1 [extracellular] -> Bicarbonate [extracellular] + 1-(S-Glutathionyl)-2,4-Dinitrobenzene [extracellular] + Prostaglandin-D1 [cytoplasm]
   Genes: Slco2b1

552. Resistance-Nodulation-Cell Division (RND) TCDB:2.A.60.1.5 (r2279)
   Bicarbonate [cytoplasm] + Prostaglandin D2 [extracellular] + 1-(S-Glutathionyl)-2,4-Dinitrobenzene [cytoplasm] -> Bicarbonate [extracellular] + Prostaglandin D2 [cytoplasm] + 1-(S-Glutathionyl)-2,4-Dinitrobenzene [extracellular]
   Genes: Slco2b1

553. Resistance-Nodulation-Cell Division (RND) TCDB:2.A.60.1.5 (r2282)
   Bicarbonate [cytoplasm] + 1-(S-Glutathionyl)-2,4-Dinitrobenzene [cytoplasm] + Prostaglandin-D3 [extracellular] -> Bicarbonate [extracellular] + 1-(S-Glutathionyl)-2,4-Dinitrobenzene [extracellular] + Prostaglandin-D3 [cytoplasm]
   Genes: Slco2b1

554. Resistance-Nodulation-Cell Division (RND) TCDB:2.A.60.1.5 (r2288)
   Bicarbonate [cytoplasm] + 1-(S-Glutathionyl)-2,4-Dinitrobenzene [cytoplasm] + Prostaglandin-E3 [extracellular] -> Bicarbonate [extracellular] + 1-(S-Glutathionyl)-2,4-Dinitrobenzene [extracellular] + Prostaglandin-E3 [cytoplasm]
   Genes: Slco2b1

555. Resistance-Nodulation-Cell Division (RND) TCDB:2.A.60.1.5 (r2291)
   Bicarbonate [cytoplasm] + 1-(S-Glutathionyl)-2,4-Dinitrobenzene [cytoplasm] + Prostaglandin-F1Alpha [extracellular] -> Bicarbonate [extracellular] + 1-(S-Glutathionyl)-2,4-Dinitrobenzene [extracellular] + Prostaglandin-F1Alpha [cytoplasm]
   Genes: Slco2b1

556. Resistance-Nodulation-Cell Division (RND) TCDB:2.A.60.1.5 (r2294)
   Bicarbonate [cytoplasm] + Prostaglandin F2Alpha [extracellular] + 1-(S-Glutathionyl)-2,4-Dinitrobenzene [cytoplasm] -> Bicarbonate [extracellular] + Prostaglandin F2Alpha [cytoplasm] + 1-(S-Glutathionyl)-2,4-Dinitrobenzene [extracellular]
   Genes: Slco2b1

557. Resistance-Nodulation-Cell Division (RND) TCDB:2.A.60.1.5 (r2297)
   Bicarbonate [cytoplasm] + 1-(S-Glutathionyl)-2,4-Dinitrobenzene [cytoplasm] + Prostaglandin-F2Beta [extracellular] -> Bicarbonate [extracellular] + 1-(S-Glutathionyl)-2,4-Dinitrobenzene [extracellular] + Prostaglandin-F2Beta [cytoplasm]
   Genes: Slco2b1

558. Resistance-Nodulation-Cell Division (RND) TCDB:2.A.60.1.5 (r2300)
   Bicarbonate [cytoplasm] + 1-(S-Glutathionyl)-2,4-Dinitrobenzene [cytoplasm] + Prostaglandin-G2 [extracellular] -> Bicarbonate [extracellular] + 1-(S-Glutathionyl)-2,4-Dinitrobenzene [extracellular] + Prostaglandin-G2 [cytoplasm]
   Genes: Slco2b1

559. Resistance-Nodulation-Cell Division (RND) TCDB:2.A.60.1.5 (r2303)
   Bicarbonate [cytoplasm] + Prostaglandin H2 [extracellular] + 1-(S-Glutathionyl)-2,4-Dinitrobenzene [cytoplasm] -> Bicarbonate [extracellular] + Prostaglandin H2 [cytoplasm] + 1-(S-Glutathionyl)-2,4-Dinitrobenzene [extracellular]
   Genes: Slco2b1

560. Resistance-Nodulation-Cell Division (RND) TCDB:2.A.60.1.5 (r2306)
   Bicarbonate [cytoplasm] + Prostaglandin I2 [extracellular] + 1-(S-Glutathionyl)-2,4-Dinitrobenzene [cytoplasm] -> Bicarbonate [extracellular] + Prostaglandin I2 [cytoplasm] + 1-(S-Glutathionyl)-2,4-Dinitrobenzene [extracellular]
   Genes: Slco2b1

561. Arachidonate (N-C18:1) Transport by FATP (ARACHDFATPtc)
   ATP [cytoplasm] + CoA [cytoplasm] + Arachidonate [extracellular] -> AMP [cytoplasm] + Diphosphate [cytoplasm] + Arachidonoyl Coenzyme A [cytoplasm]
   Genes: Slc27a1 or Slc27a4

562. Resistance-Nodulation-Cell Division (RND) TCDB:2.A.60.1.5 (r2275)
   Bicarbonate [cytoplasm] + Glutathionyl-Leuc4 [cytoplasm] + Prostaglandin-D1 [extracellular] -> Bicarbonate [extracellular] + Glutathionyl-Leuc4 [extracellular] + Prostaglandin-D1 [cytoplasm]
   Genes: Slco2b1

563. Resistance-Nodulation-Cell Division (RND) TCDB:2.A.60.1.5 (r2278)
   Bicarbonate [cytoplasm] + Prostaglandin D2 [extracellular] + Glutathionyl-Leuc4 [cytoplasm] -> Bicarbonate [extracellular] + Prostaglandin D2 [cytoplasm] + Glutathionyl-Leuc4 [extracellular]
   Genes: Slco2b1

564. Resistance-Nodulation-Cell Division (RND) TCDB:2.A.60.1.5 (r2281)
   Bicarbonate [cytoplasm] + Glutathionyl-Leuc4 [cytoplasm] + Prostaglandin-D3 [extracellular] -> Bicarbonate [extracellular] + Glutathionyl-Leuc4 [extracellular] + Prostaglandin-D3 [cytoplasm]
   Genes: Slco2b1

565. Resistance-Nodulation-Cell Division (RND) TCDB:2.A.60.1.5 (r2287)
   Bicarbonate [cytoplasm] + Glutathionyl-Leuc4 [cytoplasm] + Prostaglandin-E3 [extracellular] -> Bicarbonate [extracellular] + Glutathionyl-Leuc4 [extracellular] + Prostaglandin-E3 [cytoplasm]
   Genes: Slco2b1

566. Resistance-Nodulation-Cell Division (RND) TCDB:2.A.60.1.5 (r2290)
   Bicarbonate [cytoplasm] + Glutathionyl-Leuc4 [cytoplasm] + Prostaglandin-F1Alpha [extracellular] -> Bicarbonate [extracellular] + Glutathionyl-Leuc4 [extracellular] + Prostaglandin-F1Alpha [cytoplasm]
   Genes: Slco2b1

567. Resistance-Nodulation-Cell Division (RND) TCDB:2.A.60.1.5 (r2293)
   Bicarbonate [cytoplasm] + Prostaglandin F2Alpha [extracellular] + Glutathionyl-Leuc4 [cytoplasm] -> Bicarbonate [extracellular] + Prostaglandin F2Alpha [cytoplasm] + Glutathionyl-Leuc4 [extracellular]
   Genes: Slco2b1

568. Resistance-Nodulation-Cell Division (RND) TCDB:2.A.60.1.5 (r2296)
   Bicarbonate [cytoplasm] + Glutathionyl-Leuc4 [cytoplasm] + Prostaglandin-F2Beta [extracellular] -> Bicarbonate [extracellular] + Glutathionyl-Leuc4 [extracellular] + Prostaglandin-F2Beta [cytoplasm]
   Genes: Slco2b1

569. Resistance-Nodulation-Cell Division (RND) TCDB:2.A.60.1.5 (r2299)
   Bicarbonate [cytoplasm] + Glutathionyl-Leuc4 [cytoplasm] + Prostaglandin-G2 [extracellular] -> Bicarbonate [extracellular] + Glutathionyl-Leuc4 [extracellular] + Prostaglandin-G2 [cytoplasm]
   Genes: Slco2b1

570. Resistance-Nodulation-Cell Division (RND) TCDB:2.A.60.1.5 (r2302)
   Bicarbonate [cytoplasm] + Prostaglandin H2 [extracellular] + Glutathionyl-Leuc4 [cytoplasm] -> Bicarbonate [extracellular] + Prostaglandin H2 [cytoplasm] + Glutathionyl-Leuc4 [extracellular]
   Genes: Slco2b1

571. Resistance-Nodulation-Cell Division (RND) TCDB:2.A.60.1.5 (r2305)
   Bicarbonate [cytoplasm] + Prostaglandin I2 [extracellular] + Glutathionyl-Leuc4 [cytoplasm] -> Bicarbonate [extracellular] + Prostaglandin I2 [cytoplasm] + Glutathionyl-Leuc4 [extracellular]
   Genes: Slco2b1

572. T3 transport via facilitated diffusion (TRIODTHYt2)
   3,3,5-Triiodo-L-Thyronine [extracellular] <-> 3,3,5-Triiodo-L-Thyronine [cytoplasm]
   Genes: Slc16a2

573. T4 transport via facilitated diffusion (THYOXt2)
   L-Thyroxine [extracellular] <-> L-Thyroxine [cytoplasm]
   Genes: Slc16a2

574. Dehydroascorbate transport (uniport) (DHAAt1r)
   Dehydroascorbide [extracellular] <-> Dehydroascorbide [cytoplasm]
   Genes: Slc2a3 or Slc2a1 or Slc2a4

575. D lactate transport via proton symport (D_LACt2)
   H+ [extracellular] + (R)-Lactate [extracellular] <-> H+ [cytoplasm] + (R)-Lactate [cytoplasm]
   Genes: Slc16a7 or Slc16a8 or Slc16a1 or Slc16a3

576. Glucuronidated compound transport (ESTRIOLGLCte)
   H2O [cytoplasm] + ATP [cytoplasm] + 16-Glucuronide-Estriol [cytoplasm] -> ADP [cytoplasm] + H+ [cytoplasm] + Orthophosphate [cytoplasm] + 16-Glucuronide-Estriol [extracellular]
   Genes: Abcc1

577. Fatty acid electroneutral transport (FATP1t)
   Sodium [cytoplasm] + Hexadecanoate (N-C16:0) [cytoplasm] <-> Sodium [extracellular] + Hexadecanoate (N-C16:0) [extracellular]
   Genes: Slc27a1 or Slc27a4 or Slc27a3

578. Uptake of Hexadecanoate by the enterocytes (PALFATPtc), EC 6.2.1.3
   ATP [cytoplasm] + CoA [cytoplasm] + Hexadecanoate (N-C16:0) [extracellular] -> AMP [cytoplasm] + Diphosphate [cytoplasm] + Palmitoyl Coenzyme A (N-C16:0 Coenzyme A) [cytoplasm]
   Genes: Slc27a4

579. Fatty acid electroneutral transport (FATP2t)
   Sodium [cytoplasm] + Octadecenoate (N-C18:1) [cytoplasm] <-> Sodium [extracellular] + Octadecenoate (N-C18:1) [extracellular]
   Genes: Slc27a1

580. Uptake of octadecenoate by the enterocytes (OLEICFATPtc)
   ATP [cytoplasm] + CoA [cytoplasm] + Octadecenoate (N-C18:1) [extracellular] -> AMP [cytoplasm] + Diphosphate [cytoplasm] + Octadecenoyl Coenzyme A (N-C18:1 Coenzyme A) [cytoplasm]
   Genes: Slc27a4

581. Blood group intracellular transport (FUC13GALACGLCGAL14ACGLCGALGLUSIDEte)
   Iii3Fuc-Nlc6Cer [extracellular] <-> Iii3Fuc-Nlc6Cer [cytoplasm]

582. Blood group intracellular transport (FUCACNGAL14ACGLCGALGLUSIDEte)
   Iv3-A-Neuac,Iii3-A-Fuc-Nlc4Cer [extracellular] <-> Iv3-A-Neuac,Iii3-A-Fuc-Nlc4Cer [cytoplasm]